One subsystem of Gut microbiome atlas model msp_0023, a genome-scale metabolic model of Bacteroides caccae (metagenomic species pangenome msp_0023): 14 reactions.
The model file names no subsystems; reactions are grouped by the subsystem or pathway that their identifiers have in BiGG, VMH, KEGG or MetaCyc, so a group may be only a fragment of its pathway.

reaction | equation | compartment | EC | gene rule | PMID
2-Acetolactate pyruvate-lyase (carboxylating) | 2 Pyruvate + H+ -> CO2 + ALCTT | cytosol | 2.2.1.6, 4.1.3.18 | - | -
2,3-Dihydroxy-3-methylbutanoate:NADP+ oxidoreductase (isomerizing) | NADPH + H+ + ALCTT -> NADP + 2,3-Dihydroxy-isovalerate | cytosol | 1.1.1.86 | - | -
2,3-Dihydroxy-3-methylbutanoate hydro-lyase | 2,3-Dihydroxy-isovalerate -> H2O + 3-Methyl-2-oxobutanoate | cytosol | 4.2.1.9 | - | -
5,10-Methylenetetrahydrofolate:3-methyl-2-oxobutanoate | H2O + 3-Methyl-2-oxobutanoate + 5-10-Methylenetetrahydrofolate <-> Tetrahydrofolate + 2-Dehydropantoate | cytosol | 2.1.2.11 | - | -
(R)-Pantoate:NADP+ 2-oxidoreductase | NADPH + H+ + 2-Dehydropantoate -> NADP + Pantoate | cytosol | 1.1.1.169 | - | -
ATP:pantothenate 4'-phosphotransferase | ATP + Pantetheine -> ADP + Phosphopantetheine | cytosol | 2.7.1.33, 2.7.1.34 | - | -
ATP:pantetheine-4'-phosphate adenylyltransferase | ATP + Phosphopantetheine <-> PPi + Dephospho-CoA | cytosol | 2.7.7.3 | - | -
ATP:dephospho-CoA 3'-phosphotransferase | ATP + Dephospho-CoA -> ADP + CoA | cytosol | 2.7.1.24 | - | -
Dephospho-CoA nucleotidohydrolase | H2O + Dephospho-CoA -> AMP + Phosphopantetheine | cytosol | 3.6.1.9 | - | -
ATP:pantothenate 4'-phosphotransferase | ATP + N-Pantothenoylcysteine <-> ADP + (R)-4'-Phosphopantothenoyl-L-cysteine | cytosol | 2.7.1.33 | - | -
N-[(R)-4'-Phosphopantothenoyl]-L-cysteine carboxy-lyase | H+ + (R)-4'-Phosphopantothenoyl-L-cysteine -> CO2 + Phosphopantetheine | cytosol | 4.1.1.36 | - | -
CoA:apo-[acyl-carrier-protein] pantetheinephosphotransferase | CoA + apo-ACP -> Adenosine 3-5-bisphosphate + ACP | cytosol | 2.7.8.7 | - | -
ATP:pantothenate 4'-phosphotransferase | ATP + PAN -> ADP + 4-phosphopantothenate | cytosol | 2.7.1.33 | - | -
phosphopantothenate-cysteine ligase | CTP + L-Cysteine + 4-phosphopantothenate -> PPi + CMP + (R)-4'-Phosphopantothenoyl-L-cysteine | cytosol | 6.3.2.5 | - | -

Subsystem: Pantothenate and CoA biosynthesis